# Vancomycin resistance - Sphingobium sp. RAC03
KEGG pathway sphr01502
Organism: Sphingobium sp. RAC03 (Prokaryotes > Bacteria > Alphaproteobacteria > Sphingobium)
Projected from a reference pathway through KEGG orthologs, so not all of it need apply to this organism.
Class: Human Diseases > Drug resistance: antimicrobial

Vancomycin (VCM) is a glycopeptide antibiotic agent that inhibits the synthesis of peptidolgycan in the production of bacterial cell walls. It is active in most Gram-positive bacteria and acts by binding to the D-Ala-D-Ala C-terminus of pentapeptide, thus blocking the addition of subunits to the peptidoglycan backbone. The resistance to VCM was first described among enterococci in the late 1980s in Europe. Subsequently, vancomycin-resistant enteococci (VRE) have been observed in many countries. The genes encoding resistance are carried on plasmids that can tranfer themselves from cell to cell and on tranponsons that can jump from plamids to the chromosome. Up to now, at least six resistance operon types are characterized, namely VanA, VanB, VanC, VanD, VanE and VanG. The VanA and VanB operons are detected on plasmids or in the chromosome, whereas the rest are found in the chromosome. In addition, Streptomyces, which is non-pathogenic, non-glycopeptide-producing actinomycete, also shows high-level resistance to VCM. In Streptomyces, novel genes (vanK and vanJ) are characterized with no counterparts found in the resistance clusters of pathogenic bacteria. The expression of vancomycin resistance pathway is induced by the VanS-VanR two component system, and D-Ala-D-Lac or D-Ala-D-Ser dipsipeptides are formed in place of D-Ala-D-Ala dipeptide. Thus, VCM cannot bind to pentadepsipeptide[D-Lac] or pentadepsipeptide[D-Ser]. The D-Ala-D-Lac variation shows high levels of resistance to VCM, especially in VanA type, wheras the D-Ala-D-Ser variation shows low levels of resistance. The modified pepidoglycan can interact with cross-linking enzymes (PBPs), thus cell wall is successfully formed.

## Genes
- BSY17_685: D-ala D-ala ligase family protein [K01921; EC 6.3.2.4]
- BSY17_2299: D-alanine--D-alanine ligase family protein [K01921; EC 6.3.2.4]
- alr (BSY17_3760): alanine racemase [K01775; EC 5.1.1.1]
- murF (BSY17_2291): UDP-N-acetylmuramoyl-tripeptide--D-alanyl-D-alanine ligase family protein [K01929; EC 6.3.2.10]
- mraY (BSY17_2292): phospho-N-acetylmuramoyl-pentapeptide-transferase [K01000; EC 2.7.8.13]
- murG (BSY17_2295): undecaprenyldiphospho-muramoylpentapeptide beta-N-acetylglucosaminyltransferase [K02563; EC 2.4.1.227]
